Reactions with no subsystem in Klebsiella pneumoniae subsp. pneumoniae MGH 78578
Subsystem of model (Naufal-Alif28/KPN_GENRE), a genome-scale metabolic model of Klebsiella pneumoniae subsp. pneumoniae MGH 78578. It holds 1 reaction and 3 genes.

1. Flavodoxin reductase (NADPH), EC 1.19.1.1
   Flavodoxin (oxidized) - obsolete + H+ + NADPH → Flavodoxin (reduced) - obsolete + NADP+  (cytosol)
   Genes: (fpr and fldB) or (fpr and fldA)
   KEGG R11485; MetaNetX MNXR99598